One subsystem of output_orthofinder_from_sf301 (PaulineGHG/aucomana), a genome-scale metabolic model of an organism or community that the file does not name: 6 reactions and 9 genes.

- (S)-malate <-> H2O + fumarate in the cytosol. fumarase B, fumarate hydratase Class I, encoded by (c2004) or (c2003) or (c5127).
- (S)-malate + NAD+ <-> oxaloacetate + NADH + H+ in the cytosol. malate dehydrogenase, encoded by (c3991) or (c1912).
- acetyl-CoA + H2O + oxaloacetate -> citrate + CoA + H+ in the cytosol. citrate synthase, encoded by c0796.
- citrate <-> cis-aconitate + H2O in the cytosol. aconitate hydrase B, encoded by (c0147) or (c1745).
- cis-aconitate + H2O <-> D-threo-isocitrate in the cytosol. cis-aconitate hydratase, encoded by (c0147) or (c1745).
- D-threo-isocitrate + NADP+ <-> 2-oxoglutarate + CO2 + NADPH in the cytosol. isocitrate dehydrogenase, encoded by c1517.

Subsystem: TCA cycle IV (2-oxoglutarate decarboxylase)